A KEGG organism pathway
Organism: Mycobacterium sp. EPa45 (Prokaryotes > Bacteria > Actinomycetota > Mycobacterium) (part 2 of 2)
Derived from the reference map by orthology, which does not show that the pathway is active here.

[Reaction sequence 14]
Step 6: 2-Succinylbenzoyl-CoA => 1,4-Dihydroxy-2-naphthoyl-CoA. 2-Succinylbenzoyl-CoA <=> 1,4-Dihydroxy-2-naphthoyl-CoA + H2O (R07263, EC 4.1.3.36). Catalysed by naphthoate synthase: AB431_04200.
Step 7: 1,4-Dihydroxy-2-naphthoyl-CoA => 1,4-Dihydroxy-2-naphthoate. 1,4-Dihydroxy-2-naphthoyl-CoA + H2O <=> 1,4-Dihydroxy-2-naphthoate + CoA (R07262, EC 3.1.2.28). Catalysed by 1,4-dihydroxy-2-naphthoyl-CoA hydrolase: AB431_16950.
Step 8: 1,4-Dihydroxy-2-naphthoate + all-trans-Polyprenyl diphosphate => Demethylmenaquinol. all-trans-Polyprenyl diphosphate + 1,4-Dihydroxy-2-naphthoate <=> Demethylmenaquinol + Diphosphate + CO2 (R10757, EC 2.5.1.74). Catalysed by 1,4-dihydroxy-2-naphthoate polyprenyltransferase: AB431_04050.
Step 9: Demethylmenaquinol => Menaquinol. Demethylmenaquinol + S-Adenosyl-L-methionine <=> Menaquinol + S-Adenosyl-L-homocysteine (R09736, EC 2.1.1.163). Catalysed by demethylmenaquinone methyltransferase / 2-methoxy-6-polyprenyl-1,4-benzoquinol methylase: AB431_04320.

[Reaction sequence 15 (genes listed for only part of it)]
Step 1: GTP => 2,5-Diamino-6-(5-phospho-D-ribosylamino)pyrimidin-4(3H)-one. Reaction R00425 (AB431_02190, AB431_13350), as in step 1 of reaction sequence 13.
Step 2: 2,5-Diamino-6-(5-phospho-D-ribosylamino)pyrimidin-4(3H)-one => Dihydroneopterin phosphate. Reaction R11072. No gene is listed for this step.
Step 3: Dihydroneopterin phosphate => 7,8-Dihydroneopterin. Reaction R04621. No gene is listed for this step.
Step 4: 7,8-Dihydroneopterin => 6-(Hydroxymethyl)-7,8-dihydropterin. 7,8-Dihydroneopterin <=> Glycolaldehyde + 6-(Hydroxymethyl)-7,8-dihydropterin (R03504, EC 4.1.2.25). Catalysed by 7,8-dihydroneopterin aldolase/epimerase/oxygenase: AB431_26780.
Step 5: 6-(Hydroxymethyl)-7,8-dihydropterin => 6-Hydroxymethyl-7,8-dihydropterin diphosphate. ATP + 6-(Hydroxymethyl)-7,8-dihydropterin <=> AMP + 6-Hydroxymethyl-7,8-dihydropterin diphosphate (R03503, EC 2.7.6.3). Catalysed by 2-amino-4-hydroxy-6-hydroxymethyldihydropteridine diphosphokinase: AB431_26775.
Step 6: From the product of step 4: 6-(Hydroxymethyl)-7,8-dihydropterin => Dihydropteroate. 6-(Hydroxymethyl)-7,8-dihydropterin + 4-Aminobenzoate <=> Dihydropteroate + H2O (R03066, EC 2.5.1.15). Catalysed by dihydropteroate synthase: AB431_23150, AB431_26785.
Step 7: From the product of step 5: 6-Hydroxymethyl-7,8-dihydropterin diphosphate => Dihydropteroate. 6-Hydroxymethyl-7,8-dihydropterin diphosphate + 4-Aminobenzoate <=> Diphosphate + Dihydropteroate (R03067, EC 2.5.1.15). Catalysed by dihydropteroate synthase: AB431_23150, AB431_26785.
Step 8: Dihydropteroate => Dihydrofolate. ATP + Dihydropteroate + L-Glutamate <=> ADP + Orthophosphate + Dihydrofolate (R02237, EC 6.3.2.12, 6.3.2.17). Catalysed by dihydrofolate synthase / folylpolyglutamate synthase: AB431_20275.
Step 9: Dihydrofolate <=> Tetrahydrofolate. Tetrahydrofolate + NAD+ <=> Dihydrofolate + NADH + H+ (R00936, EC 1.5.1.3). Catalysed by dihydrofolate reductase: AB431_11585. Alternatively: Tetrahydrofolate + NADP+ <=> Dihydrofolate + NADPH + H+ (R00939, EC 1.5.1.3). Catalysed by dihydrofolate reductase: AB431_11585.

[Reaction sequence 16]
Step 1: L-Glutamine => Carbamoyl phosphate. 2 ATP + L-Glutamine + HCO3- + H2O <=> 2 ADP + Orthophosphate + L-Glutamate + Carbamoyl phosphate (R00575, EC 6.3.5.5). Catalysed by carbamoyl-phosphate synthase large subunit: carB (AB431_13205); carbamoyl-phosphate synthase small subunit: AB431_13200.
Step 2: Carbamoyl phosphate => N-Carbamoyl-L-aspartate. Carbamoyl phosphate + L-Aspartate <=> Orthophosphate + N-Carbamoyl-L-aspartate (R01397, EC 2.1.3.2). Catalysed by aspartate carbamoyltransferase catalytic subunit: AB431_13185.
Step 3: N-Carbamoyl-L-aspartate => (S)-Dihydroorotate. (S)-Dihydroorotate + H2O <=> N-Carbamoyl-L-aspartate (R01993, EC 3.5.2.3). Catalysed by dihydroorotase: pyrC (AB431_13190).
Step 4: (S)-Dihydroorotate => Orotate. (S)-Dihydroorotate + Quinone <=> Orotate + Hydroquinone (R01868, EC 1.3.5.2). Catalysed by dihydroorotate dehydrogenase: AB431_18450.
Step 5: Orotate + 5-Phospho-alpha-D-ribose 1-diphosphate => Orotidine 5'-phosphate. Orotidine 5'-phosphate + Diphosphate <=> Orotate + 5-Phospho-alpha-D-ribose 1-diphosphate (R01870, EC 2.4.2.10). Catalysed by orotate phosphoribosyltransferase: AB431_02860.
Step 6: Orotidine 5'-phosphate => UMP. Orotidine 5'-phosphate <=> UMP + CO2 (R00965, EC 4.1.1.23). Catalysed by orotidine-5'-phosphate decarboxylase: AB431_13210.

[Reaction sequence 17 (genes listed for only part of it)]
Step 1: Sulfur-carrier protein => Adenylyl-[sulfur-carrier protein]. Reaction R07459. No gene is listed for this step.
Step 2: Adenylyl-[sulfur-carrier protein] => Thiocarboxy-[sulfur-carrier protein]. Reaction R07461. No gene is listed for this step.
Step 3: New starting compound: Glycine => Iminoglycine. Glycine + Oxygen <=> Iminoglycine + Hydrogen peroxide (R07463, EC 1.4.3.19). Catalysed by glycine oxidase: AB431_03195.
Step 4: 1-Deoxy-D-xylulose 5-phosphate + Iminoglycine + Thiocarboxy-[sulfur-carrier protein] => 2-[(2R,5Z)-2-Carboxy-4-methylthiazol-5(2H)-ylidene]ethyl phosphate. 1-Deoxy-D-xylulose 5-phosphate + Iminoglycine + Thiocarboxy-[sulfur-carrier protein] <=> 2-[(2R,5Z)-2-Carboxy-4-methylthiazol-5(2H)-ylidene]ethyl phosphate + Sulfur-carrier protein + 2 H2O (R10247, EC 2.8.1.10). Catalysed by thiazole synthase: thiG (AB431_03205).
Step 5: 2-[(2R,5Z)-2-Carboxy-4-methylthiazol-5(2H)-ylidene]ethyl phosphate => 2-(2-Carboxy-4-methylthiazol-5-yl)ethyl phosphate. Reaction R09977. No gene is listed for this step.
Step 6: New starting compound: Aminoimidazole ribotide => 4-Amino-2-methyl-5-(phosphooxymethyl)pyrimidine. Aminoimidazole ribotide + S-Adenosyl-L-methionine <=> 4-Amino-2-methyl-5-(phosphooxymethyl)pyrimidine + 5'-Deoxyadenosine + L-Methionine + Formate + CO (R03472, EC 4.1.99.17). Catalysed by phosphomethylpyrimidine synthase: AB431_03270.
Step 7: 4-Amino-2-methyl-5-(phosphooxymethyl)pyrimidine => 4-Amino-5-hydroxymethyl-2-methylpyrimidine diphosphate. ATP + 4-Amino-2-methyl-5-(phosphooxymethyl)pyrimidine <=> ADP + 4-Amino-5-hydroxymethyl-2-methylpyrimidine diphosphate (R04509, EC 2.7.4.7). Catalysed by hydroxymethylpyrimidine/phosphomethylpyrimidine kinase: AB431_03265.
Step 8: 4-Amino-5-hydroxymethyl-2-methylpyrimidine diphosphate + 2-(2-Carboxy-4-methylthiazol-5-yl)ethyl phosphate => Thiamin monophosphate. 4-Amino-5-hydroxymethyl-2-methylpyrimidine diphosphate + 2-(2-Carboxy-4-methylthiazol-5-yl)ethyl phosphate <=> Thiamin monophosphate + Diphosphate + CO2 (R10712, EC 2.5.1.3). Catalysed by thiamine-phosphate pyrophosphorylase: AB431_03190.
Step 9: Thiamin monophosphate => Thiamin diphosphate. ATP + Thiamin monophosphate <=> ADP + Thiamin diphosphate (R00617, EC 2.7.4.16). Catalysed by thiamine-monophosphate kinase: AB431_10515.

[Reaction sequence 18 (genes listed for only part of it)]
Step 1: GTP => (8S)-3',8-Cyclo-7,8-dihydroguanosine 5'-triphosphate. GTP + S-Adenosyl-L-methionine + Reduced acceptor <=> (8S)-3',8-Cyclo-7,8-dihydroguanosine 5'-triphosphate + 5'-Deoxyadenosine + L-Methionine + Acceptor (R09394, EC 4.1.99.22). Catalysed by GTP 3',8-cyclase: AB431_24660.
Step 2: (8S)-3',8-Cyclo-7,8-dihydroguanosine 5'-triphosphate => Precursor Z. (8S)-3',8-Cyclo-7,8-dihydroguanosine 5'-triphosphate + H2O <=> Precursor Z + Diphosphate (R11372, EC 4.6.1.17). Catalysed by cyclic pyranopterin monophosphate synthase: AB431_24685.
Step 3: Precursor Z => Molybdopterin. Precursor Z + 2 Thiocarboxy-[sulfur-carrier protein] <=> Molybdopterin + 2 Sulfur-carrier protein (R09395, EC 2.8.1.12). Catalysed by molybdopterin synthase catalytic subunit: AB431_24675.
Step 4: Molybdopterin => Adenylated molybdopterin. Reaction R09726. No gene is listed for this step.
Step 5: Adenylated molybdopterin => Molybdoenzyme molybdenum cofactor. Adenylated molybdopterin + Molybdate <=> Molybdoenzyme molybdenum cofactor + AMP + H2O (R09735, EC 2.10.1.1). Catalysed by molybdopterin molybdotransferase: AB431_03435, AB431_23930.

[Reaction sequence 19 (genes listed for only part of it)]
Step 1: Tetrahydrofolate => 5,10-Methylenetetrahydrofolate. 5,10-Methylenetetrahydrofolate + Glycine + H2O <=> Tetrahydrofolate + L-Serine (R00945, EC 2.1.2.1). Catalysed by glycine hydroxymethyltransferase: AB431_06345.
Step 2: 5,10-Methylenetetrahydrofolate <=> 5,10-Methenyltetrahydrofolate. 5,10-Methylenetetrahydrofolate + NADP+ <=> 5,10-Methenyltetrahydrofolate + NADPH (R01220, EC 1.5.1.5). Catalysed by methylenetetrahydrofolate dehydrogenase (NADP+) / methenyltetrahydrofolate cyclohydrolase: AB431_07225.
Step 3: 5,10-Methenyltetrahydrofolate <=> 10-Formyltetrahydrofolate. 5,10-Methenyltetrahydrofolate + H2O <=> 10-Formyltetrahydrofolate + H+ (R01655, EC 3.5.4.9). Catalysed by methylenetetrahydrofolate dehydrogenase (NADP+) / methenyltetrahydrofolate cyclohydrolase: AB431_07225.
Step 4: 10-Formyltetrahydrofolate => Tetrahydrofolate. Reaction R00943. No gene is listed for this step.

[Further reactions]
* Cobalt-sirohydrochlorin => Cobalt-factor III. Cobalt-sirohydrochlorin + S-Adenosyl-L-methionine <=> Cobalt-factor III + S-Adenosyl-L-homocysteine (R05808, EC 2.1.1.151). Catalysed by precorrin-2 C20-methyltransferase / precorrin-3B C17-methyltransferase: AB431_14740.
* Cobalt-precorrin 4 => Cobalt-precorrin 5A. Cobalt-precorrin 4 + S-Adenosyl-L-methionine <=> Cobalt-precorrin 5A + S-Adenosyl-L-homocysteine (R05810, EC 2.1.1.271). Catalysed by precorrin-4/cobalt-precorrin-4 C11-methyltransferase: AB431_14725.
* Cobalt-precorrin 6 => Cobalt-dihydro-precorrin 6. Cobalt-precorrin 6 + NADH + H+ <=> Cobalt-dihydro-precorrin 6 + NAD+ (R05812, EC 1.3.1.106). Catalysed by precorrin-6A/cobalt-precorrin-6A reductase: AB431_14730.
* Cobalt-dihydro-precorrin 6 => Cobalt-precorrin 7. Cobalt-dihydro-precorrin 6 + S-Adenosyl-L-methionine <=> Cobalt-precorrin 7 + S-Adenosyl-L-homocysteine + CO2 (R07774, EC 2.1.1.196). Catalysed by precorrin-6B C5,15-methyltransferase / cobalt-precorrin-6B C5,C15-methyltransferase: AB431_14720.
* Cobalt-precorrin 7 => Cobalt-precorrin 8. Cobalt-precorrin 7 + S-Adenosyl-L-methionine <=> Cobalt-precorrin 8 + S-Adenosyl-L-homocysteine (R07775, EC 2.1.1.289). Catalysed by precorrin-6B C5,15-methyltransferase / cobalt-precorrin-6B C5,C15-methyltransferase: AB431_14720.
* Cobalt-precorrin 8 <=> Cobyrinate (R05814, EC 5.4.99.60). Catalysed by precorrin-8X/cobalt-precorrin-8 methylmutase: AB431_14745.
* Cobyrinate => Cob(II)yrinate a,c diamide. Cobyrinate + 2 L-Glutamine + 2 ATP + 2 H2O <=> Cob(II)yrinate a,c diamide + 2 L-Glutamate + 2 ADP + 2 Orthophosphate (R05815, EC 6.3.5.11). Catalysed by cobyrinic acid a,c-diamide synthase: AB431_11275.
* 3-Ketoglutaryl-[acp] methyl ester => 3-Hydroxyglutaryl-[acp] methyl ester. 3-Ketoglutaryl-[acp] methyl ester + NADPH + H+ <=> 3-Hydroxyglutaryl-[acp] methyl ester + NADP+ (R10116, EC 1.1.1.100). Catalysed by 3-oxoacyl-[acyl-carrier protein] reductase: AB431_00390, AB431_00485, fabG (AB431_01985), AB431_06430, AB431_13245, AB431_14145, AB431_14405, AB431_14410, AB431_15150, AB431_15990, AB431_20735, AB431_24450, AB431_24510, AB431_25040, AB431_25120, AB431_25155, AB431_25790, AB431_25815, AB431_25845, AB431_26495, AB431_27245.
* 3-Ketopimeloyl-[acp] methyl ester => 3-Hydroxypimeloyl-[acp] methyl ester. 3-Ketopimeloyl-[acp] methyl ester + NADPH + H+ <=> 3-Hydroxypimeloyl-[acp] methyl ester + NADP+ (R10120, EC 1.1.1.100). Catalysed by 3-oxoacyl-[acyl-carrier protein] reductase: AB431_00390, AB431_00485, fabG, AB431_06430, AB431_13245, AB431_14145, AB431_14405, AB431_14410, AB431_15150, AB431_15990, AB431_20735, AB431_24450, AB431_24510, AB431_25040, AB431_25120, AB431_25155, AB431_25790, AB431_25815, AB431_25845, AB431_26495, AB431_27245.
* 2-Methoxy-6-all-trans-polyprenyl-1,4-benzoquinol => 5-Methoxy-2-methyl-3-(all-trans-polyprenyl)benzene-1,4-diol. S-Adenosyl-L-methionine + 2-Methoxy-6-all-trans-polyprenyl-1,4-benzoquinol <=> S-Adenosyl-L-homocysteine + 5-Methoxy-2-methyl-3-(all-trans-polyprenyl)benzene-1,4-diol (R09737, EC 2.1.1.201). Catalysed by demethylmenaquinone methyltransferase / 2-methoxy-6-polyprenyl-1,4-benzoquinol methylase: AB431_04320.
* D-Fructose 6-phosphate => D-Mannose 6-phosphate. D-Mannose 6-phosphate <=> D-Fructose 6-phosphate (R00772, EC 5.3.1.8). Catalysed by mannose-6-phosphate isomerase: AB431_07890.
* D-Mannose 1-phosphate => GDP-mannose. GTP + D-Mannose 1-phosphate <=> Diphosphate + GDP-mannose (R00885, EC 2.7.7.13). Catalysed by mannose-1-phosphate guanylyltransferase: AB431_07845.
* D-Glucose 1-phosphate => UDP-glucose. UTP + D-Glucose 1-phosphate <=> Diphosphate + UDP-glucose (R00289, EC 2.7.7.9). Catalysed by UTP--glucose-1-phosphate uridylyltransferase: AB431_23935.
* UDP-glucose => UDP-glucuronate. UDP-glucose + H2O + 2 NAD+ <=> UDP-glucuronate + 2 NADH + 2 H+ (R00286, EC 1.1.1.22). Catalysed by UDPglucose 6-dehydrogenase: AB431_02625.
* L-Gulonate => L-Gulono-1,4-lactone. L-Gulono-1,4-lactone + H2O <=> L-Gulonate (R02933, EC 3.1.1.17). Catalysed by gluconolactonase: AB431_25670.
* 2-Oxo-3-hydroxy-4-phosphobutanoate <=> O-Phospho-4-hydroxy-L-threonine. O-Phospho-4-hydroxy-L-threonine + 2-Oxoglutarate <=> 2-Oxo-3-hydroxy-4-phosphobutanoate + L-Glutamate (R05085, EC 2.6.1.52). Catalysed by phosphoserine aminotransferase: AB431_24595.
* Pyridoxine phosphate => Pyridoxal phosphate. Pyridoxine phosphate + Oxygen <=> Hydrogen peroxide + Pyridoxal phosphate (R00278, EC 1.4.3.5). Catalysed by pyridoxamine 5'-phosphate oxidase: AB431_24565.
* (2S)-2-Phospholactate => (2S)-Lactyl-2-diphospho-5'-guanosine. (2S)-2-Phospholactate + GTP <=> (2S)-Lactyl-2-diphospho-5'-guanosine + Diphosphate (R09397, EC 2.7.7.68). Catalysed by 2-phospho-L-lactate/phosphoenolpyruvate guanylyltransferase: AB431_10485.
* (2S)-Lactyl-2-diphospho-5'-guanosine + 7,8-Didemethyl-8-hydroxy-5-deazariboflavin => Coenzyme F420-0. 7,8-Didemethyl-8-hydroxy-5-deazariboflavin + (2S)-Lactyl-2-diphospho-5'-guanosine <=> Coenzyme F420-0 + GMP (R09398, EC 2.7.8.28). Catalysed by LPPG:FO 2-phospho-L-lactate transferase: AB431_07860.
* 3-Aminopropanal => beta-Alanine. 3-Aminopropanal + NAD+ + H2O <=> beta-Alanine + NADH + H+ (R00904, EC 1.2.1.3). Catalysed by aldehyde dehydrogenase (NAD+): AB431_00640, AB431_01340, AB431_01895, AB431_08160, AB431_09530, AB431_14095, AB431_14290, AB431_16840, AB431_17305, AB431_19150, AB431_21655, AB431_21915, AB431_23725, AB431_24950, AB431_25825, AB431_25960.
* 8-Amino-7-(carboxyamino)nonanoate => Dethiobiotin. 8-Amino-7-(carboxyamino)nonanoate + ATP <=> Dethiobiotin + ADP + Orthophosphate (R12934, EC 6.3.3.3). Catalysed by dethiobiotin synthetase: AB431_13900.
* L-Glutamate => gamma-L-Glutamyl-L-cysteine. ATP + L-Glutamate + L-Cysteine <=> ADP + Orthophosphate + gamma-L-Glutamyl-L-cysteine (R00894, EC 6.3.2.2). Catalysed by glutamate---cysteine ligase: AB431_27340.
* D-Ribose 5-phosphate + D-Glyceraldehyde 3-phosphate + L-Glutamine => Pyridoxal phosphate. D-Ribose 5-phosphate + D-Glyceraldehyde 3-phosphate + L-Glutamine <=> Pyridoxal phosphate + L-Glutamate + 3 H2O + Orthophosphate (R10089, EC 4.3.3.6). Catalysed by pyridoxal 5'-phosphate synthase pdxS subunit: AB431_12540; pyridoxal 5'-phosphate synthase pdxT subunit: AB431_12550.
* Chorismate => 4-Amino-4-deoxychorismate. Chorismate + L-Glutamine <=> 4-Amino-4-deoxychorismate + L-Glutamate (R01716, EC 2.6.1.85). Catalysed by para-aminobenzoate synthetase component II: AB431_00120; para-aminobenzoate synthetase component I: AB431_23680; para-aminobenzoate synthetase: AB431_04590.
* 4-Amino-4-deoxychorismate => 4-Aminobenzoate. 4-Amino-4-deoxychorismate <=> 4-Aminobenzoate + Pyruvate (R05553, EC 4.1.3.38). Catalysed by 4-amino-4-deoxychorismate lyase: AB431_25315.
* Phylloquinone => Phylloquinol. Phylloquinone + NADH + H+ <=> Phylloquinol + NAD+ (R03816, EC 1.6.5.2). Catalysed by NAD(P)H dehydrogenase (quinone): AB431_02520, AB431_14060.
* Heme => Heme O. Heme + H2O + trans,trans-Farnesyl diphosphate <=> Heme O + Diphosphate (R07411, EC 2.5.1.141). Catalysed by heme o synthase: AB431_13465.
* Heme O => Heme A. Heme O + H2O + 2 Acceptor <=> Heme A + 2 Reduced acceptor (R07412, EC 1.17.99.9). Catalysed by heme a synthase: AB431_13480.
* GTP => 7,8-Dihydroneopterin 3'-triphosphate. GTP + H2O <=> 7,8-Dihydroneopterin 3'-triphosphate + Formate (R00424, EC 3.5.4.16). Catalysed by GTP cyclohydrolase IA: AB431_26790.
* 4-Methyl-5-(2-phosphooxyethyl)thiazole + 4-Amino-5-hydroxymethyl-2-methylpyrimidine diphosphate => Thiamin monophosphate. 4-Amino-5-hydroxymethyl-2-methylpyrimidine diphosphate + 4-Methyl-5-(2-phosphooxyethyl)thiazole <=> Diphosphate + Thiamin monophosphate (R03223, EC 2.5.1.3). Catalysed by thiamine-phosphate pyrophosphorylase: AB431_03190.
* Menaquinone => Menaquinol. Menaquinone + H+ + NADH <=> Menaquinol + NAD+ (R02964, EC 1.6.5.2). Catalysed by NAD(P)H dehydrogenase (quinone): AB431_02520, AB431_14060.
* NAD+ => NADP+. ATP + NAD+ <=> ADP + NADP+ (R00104, EC 2.7.1.23). Catalysed by NAD+ kinase: ppnK (AB431_17760).
* Dihydrofolate <=> Folate. Dihydrofolate + NAD+ <=> Folate + NADH + H+ (R02235, EC 1.5.1.3). Catalysed by dihydrofolate reductase: AB431_11585.
* Folate => Tetrahydrofolate. Tetrahydrofolate + 2 NAD+ <=> Folate + 2 NADH + 2 H+ (R00937, EC 1.5.1.3). Catalysed by dihydrofolate reductase: AB431_11585.
* Tetrahydrofolate <=> THF-L-glutamate. ATP + Tetrahydrofolate + L-Glutamate <=> ADP + Orthophosphate + THF-L-glutamate (R00942, EC 6.3.2.17). Catalysed by dihydrofolate synthase / folylpolyglutamate synthase: AB431_20275.
* Folate => Tetrahydrofolate. Tetrahydrofolate + 2 NADP+ <=> Folate + 2 NADPH + 2 H+ (R00940, EC 1.5.1.3). Catalysed by dihydrofolate reductase: AB431_11585.
* Dihydrofolate <=> Folate. Dihydrofolate + NADP+ <=> Folate + NADPH + H+ (R02236, EC 1.5.1.3). Catalysed by dihydrofolate reductase: AB431_11585.
* UDP-glucuronate <=> UDP-D-galacturonate (R01385, EC 5.1.3.6). Catalysed by UDP-glucuronate 4-epimerase: AB431_05910, AB431_28850.
* 4-Amino-5-hydroxymethyl-2-methylpyrimidine => 4-Amino-2-methyl-5-(phosphooxymethyl)pyrimidine. ATP + 4-Amino-5-hydroxymethyl-2-methylpyrimidine <=> ADP + 4-Amino-2-methyl-5-(phosphooxymethyl)pyrimidine (R03471, EC 2.7.1.49). Catalysed by hydroxymethylpyrimidine/phosphomethylpyrimidine kinase: AB431_03265.
* Enzyme N6-(dihydrolipoyl)lysine <=> Enzyme N6-(lipoyl)lysine. Enzyme N6-(dihydrolipoyl)lysine + NAD+ <=> Enzyme N6-(lipoyl)lysine + NADH + H+ (R07618, EC 1.8.1.4). Catalysed by dihydrolipoyl dehydrogenase: AB431_03635.
* L-Methionine => S-Adenosyl-L-methionine. Orthophosphate + Diphosphate + S-Adenosyl-L-methionine <=> ATP + L-Methionine + H2O (R00177, EC 2.5.1.6). Catalysed by S-adenosylmethionine synthetase: AB431_13240.
* Nicotinamide => Nicotinate. Nicotinamide + H2O <=> Nicotinate + Ammonia (R01268, EC 3.5.1.19). Catalysed by nicotinamidase/pyrazinamidase: AB431_14955.
* Nicotinate => Nicotinate D-ribonucleotide. Nicotinate D-ribonucleotide + Diphosphate + ADP + Orthophosphate <=> Nicotinate + 5-Phospho-alpha-D-ribose 1-diphosphate + ATP + H2O + H+ (R01724, EC 6.3.4.21). Catalysed by nicotinate phosphoribosyltransferase: AB431_22075.
* Cob(I)alamin => Cobamide coenzyme. ATP + Cob(I)alamin <=> Triphosphate + Cobamide coenzyme (R01492, EC 2.5.1.17). Catalysed by cob(I)alamin adenosyltransferase: AB431_22185; cob(I)alamin adenosyltransferase: AB431_11270.
* L-Cysteine => [Enzyme]-S-sulfanylcysteine. [Enzyme]-cysteine + L-Cysteine <=> [Enzyme]-S-sulfanylcysteine + L-Alanine (R07460, EC 2.8.1.7). Catalysed by cysteine desulfurase: AB431_10175.
* Reduced FMN => Dimethylbenzimidazole. Reduced FMN + Oxygen <=> Dimethylbenzimidazole + D-Erythrose 4-phosphate + H2O (R09083, EC 1.13.11.79). Catalysed by 5,6-dimethylbenzimidazole synthase: AB431_08640.
* 7,8-Dihydrobiopterin => Tetrahydrobiopterin. Tetrahydrobiopterin + NADP+ <=> 7,8-Dihydrobiopterin + NADPH + H+ (R11765, EC 1.5.1.3). Catalysed by dihydrofolate reductase: AB431_11585.
* THF-polyglutamate <=> THF-polyglutamate. ATP + THF-polyglutamate(n) + L-Glutamate <=> ADP + Orthophosphate + THF-polyglutamate(n+1) (R04241, EC 6.3.2.17). Catalysed by dihydrofolate synthase / folylpolyglutamate synthase: AB431_20275.

Name of this pathway: Biosynthesis of cofactors - Mycobacterium sp. EPa45
KEGG pathway mye01240

[Modules complete in this genome]
* Adenine ribonucleotide biosynthesis, IMP => ADP,ATP (M00049)
* Pyrimidine ribonucleotide biosynthesis, UMP => UDP/UTP,CDP/CTP (M00052)
* NAD biosynthesis, aspartate => quinolinate => NAD (M00115)
* Pantothenate biosynthesis, valine/L-aspartate => pantothenate (M00119)
* Coenzyme A biosynthesis, pantothenate => CoA (M00120)
* Cobalamin biosynthesis, cobyrinate a,c-diamide => cobalamin (M00122)
* Biotin biosynthesis, pimeloyl-ACP/CoA => biotin (M00123)
* Siroheme biosynthesis, glutamyl-tRNA => siroheme (M00846)
* Lipoic acid biosynthesis, plants and bacteria, octanoyl-ACP => dihydrolipoyl-E2/H (M00881)
* Heme biosynthesis, bacteria, glutamyl-tRNA => coproporphyrin III => heme (M00926)
* Pyridoxal phosphate biosynthesis, R5P + glyceraldehyde-3P + glutamine => pyridoxal-P (M00916)
